One subsystem of P_merdae (behzadk/ParaGEM), a genome-scale metabolic model of an organism or community that the file does not name: 11 reactions and 6 genes.
The model file names no subsystems; reactions are grouped by the subsystem or pathway that their identifiers have in BiGG, VMH, KEGG or MetaCyc, so a group may be only a fragment of its pathway.

- H2O + Two linked disacharide pentapeptide and tripeptide murein units (uncrosslinked, middle of chain) -> D-Alanine + Two linked disacharide tetrapeptide and tripeptide murein units (uncrosslinked, middle of chain) in the periplasm. Murein D,D-carboxypeptidase (murein5p3p) (periplasm) (EC 3.4.16.4), encoded by EDN87962_1.
- 2 Undecaprenyl-diphospho-N-acetylmuramoyl-(N-acetylglucosamine)-L-ala-D-glu-meso-2,6-diaminopimeloyl-D-ala-D-ala [cytosol] -> 2 H+ [cytosol] + 2 Undecaprenyl diphosphate [cytosol] + Two linked disacharide pentapeptide murein units (uncrosslinked, middle of chain) [periplasm]. Murein polymerizing transglycosylase, encoded by EDN85326_1 or EDN88078_1 or EDN88143_1 or EDN88165_1.
- Two linked disacharide pentapeptide murein units (uncrosslinked, middle of chain) -> D-Alanine + Two disacharide linked murein units, pentapeptide crosslinked tetrapeptide (A2pm->D-ala) (middle of chain) in the periplasm. Murein crosslinking transpeptidase 1A:(A2pm->D-ala) (periplasm), encoded by EDN84457_1 or EDN88078_1 or EDN88143_1.
- H2O + Two disacharide linked murein units, pentapeptide crosslinked tetrapeptide (A2pm->D-ala) (middle of chain) -> D-Alanine + Two disacharide linked murein units, tetrapeptide corsslinked tetrapeptide (A2pm->D-ala) (middle of chain) in the periplasm. Murein D,D-carboxypeptidase (murein5px4p) (periplasm) (EC 3.4.16.4), encoded by EDN87962_1.
- Two linked disacharide pentapeptide murein units (uncrosslinked, middle of chain) -> D-Alanyl-D-alanine + Two disacharide linked murein units, pentapeptide corsslinked tripeptide (A2pm->A2pm) (middle of chain) in the periplasm. Murein crosslinking transpeptidase 1B:(A2pm->A2pm) (periplasm), encoded by EDN84457_1 or EDN88078_1 or EDN88143_1.
- H2O + Two disacharide linked murein units, pentapeptide corsslinked tripeptide (A2pm->A2pm) (middle of chain) -> D-Alanyl-D-alanine + Two disacharide linked murein units, tripeptide crosslinked tripeptide (A2pm->A2pm) (middle of chain) in the periplasm. Murein L,D-carboxypeptidase (murein5px3p) (periplasm) (EC 3.4.17.13), no gene assigned.
- H2O + Two linked disacharide pentapeptide murein units (uncrosslinked, middle of chain) -> D-Alanine + Two linked disacharide pentapeptide and tetrapeptide murein units (uncrosslinked, middle of chain) in the periplasm. Murein D,D-carboxypeptidase (murein5p5p) (periplasm) (EC 3.4.16.4), encoded by EDN87962_1.
- H2O + Two linked disacharide pentapeptide and tetrapeptide murein units (uncrosslinked, middle of chain) -> D-Alanine + Two linked disacharide tetrapeptide murein units (uncrosslinked, middle of chain) in the periplasm. Murein D,D-carboxypeptidase (murein5p4p) (periplasm) (EC 3.4.16.4), encoded by EDN87962_1.
- Undecaprenyl-diphospho-N-acetylmuramoyl-(N-acetylglucosamine)-L-ala-D-glu-meso-2,6-diaminopimeloyl-D-ala-D-ala [cytosol] + Two linked disacharide pentapeptide murein units (uncrosslinked, middle of chain) [periplasm] -> H+ [cytosol] + Undecaprenyl diphosphate [cytosol] + Three linked disacharide pentapeptide murein units (uncrosslinked, middle of chain) [periplasm]. Murein polymerizing transglycosylase 2 (three linked units), encoded by EDN88078_1 or EDN88143_1 or EDN88165_1.
- Three linked disacharide pentapeptide murein units (uncrosslinked, middle of chain) -> 2 D-Alanine + Three disacharide linked murein units (pentapeptide crosslinked tetrapeptide (A2pm->D-ala) tetrapeptide corsslinked tetrapeptide (A2pm->D-ala)) (middle of chain) in the periplasm. Murein crosslinking transpeptidase 1A:(A2pm->D-ala) (periplasm), encoded by EDN84457_1 or EDN88078_1 or EDN88143_1.
- H2O + Three disacharide linked murein units (pentapeptide crosslinked tetrapeptide (A2pm->D-ala) tetrapeptide corsslinked tetrapeptide (A2pm->D-ala)) (middle of chain) -> D-Alanine + Three disacharide linked murein units (tetrapeptide crosslinked tetrapeptide (A2pm->D-ala) & tetrapeptide corsslinked tetrapeptide (A2pm->D-ala)) (middle of chain) in the periplasm. Murein D,D-carboxypeptidase (murein5px4px4p) (periplasm) (EC 3.4.16.4), encoded by EDN87962_1.

Subsystem: Murein Biosynthesis